A KEGG organism pathway
Organism: Candidatus Nitrospira kreftii (Prokaryotes > Bacteria > Nitrospirota > Nitrospira)
Genes are placed on KEGG's reference pathway by orthology. The organism may not use every step.

Reaction sequence 1:
1. D-Fructose 6-phosphate => D-Glucosamine 6-phosphate. L-Glutamine + D-Fructose 6-phosphate <=> L-Glutamate + D-Glucosamine 6-phosphate (R00768, EC 2.6.1.16). Catalysed by glutamine---fructose-6-phosphate transaminase (isomerizing): Nkreftii_001349.
2. D-Glucosamine 6-phosphate => alpha-D-Glucosamine 1-phosphate. alpha-D-Glucosamine 1-phosphate <=> D-Glucosamine 6-phosphate (R02060, EC 5.4.2.10). Catalysed by phosphoglucosamine mutase: Nkreftii_001865.
3. alpha-D-Glucosamine 1-phosphate => N-Acetyl-alpha-D-glucosamine 1-phosphate. Acetyl-CoA + alpha-D-Glucosamine 1-phosphate <=> CoA + N-Acetyl-alpha-D-glucosamine 1-phosphate (R05332, EC 2.3.1.157). Catalysed by bifunctional UDP-N-acetylglucosamine pyrophosphorylase / glucosamine-1-phosphate N-acetyltransferase: Nkreftii_001348.
4. N-Acetyl-alpha-D-glucosamine 1-phosphate => UDP-N-acetyl-alpha-D-glucosamine. UTP + N-Acetyl-alpha-D-glucosamine 1-phosphate <=> Diphosphate + UDP-N-acetyl-alpha-D-glucosamine (R00416, EC 2.7.7.23). Catalysed by bifunctional UDP-N-acetylglucosamine pyrophosphorylase / glucosamine-1-phosphate N-acetyltransferase: Nkreftii_001348.
5. UDP-N-acetyl-alpha-D-glucosamine => UDP-N-acetyl-3-(1-carboxyvinyl)-D-glucosamine. Phosphoenolpyruvate + UDP-N-acetyl-alpha-D-glucosamine <=> UDP-N-acetyl-3-(1-carboxyvinyl)-D-glucosamine + Orthophosphate (R00660, EC 2.5.1.7). Catalysed by UDP-N-acetylglucosamine 1-carboxyvinyltransferase: Nkreftii_003678.
6. UDP-N-acetyl-3-(1-carboxyvinyl)-D-glucosamine => UDP-N-acetylmuramate. UDP-N-acetylmuramate + NAD+ <=> UDP-N-acetyl-3-(1-carboxyvinyl)-D-glucosamine + NADH + H+ (R03191, EC 1.3.1.98). Catalysed by UDP-N-acetylmuramate dehydrogenase: Nkreftii_003390. Alternatively: UDP-N-acetylmuramate + NADP+ <=> UDP-N-acetyl-3-(1-carboxyvinyl)-D-glucosamine + NADPH + H+ (R03192, EC 1.3.1.98). Catalysed by UDP-N-acetylmuramate dehydrogenase: Nkreftii_003390.

Reaction sequence 2:
1. D-Fructose 6-phosphate <=> D-Mannose 6-phosphate. D-Mannose 6-phosphate <=> D-Fructose 6-phosphate (R00772, EC 5.3.1.8). Catalysed by mannose-1-phosphate guanylyltransferase / mannose-6-phosphate isomerase: Nkreftii_001252.
2. D-Mannose 6-phosphate <=> D-Mannose 1-phosphate (R01818, EC 5.4.2.8). Catalysed by phosphomannomutase / phosphoglucomutase: Nkreftii_001253.
3. D-Mannose 1-phosphate => GDP-mannose. GTP + D-Mannose 1-phosphate <=> Diphosphate + GDP-mannose (R00885, EC 2.7.7.13). Catalysed by mannose-1-phosphate guanylyltransferase: Nkreftii_002965; mannose-1-phosphate guanylyltransferase: Nkreftii_000776, Nkreftii_002990, Nkreftii_003052; mannose-1-phosphate guanylyltransferase / mannose-6-phosphate isomerase: Nkreftii_001252.
4. GDP-mannose => GDP-4-dehydro-6-deoxy-D-mannose. GDP-mannose <=> GDP-4-dehydro-6-deoxy-D-mannose + H2O (R00888, EC 4.2.1.47). Catalysed by GDPmannose 4,6-dehydratase: Nkreftii_002572.
5. GDP-4-dehydro-6-deoxy-D-mannose => GDP-4-amino-4,6-dideoxy-alpha-D-mannose. GDP-4-amino-4,6-dideoxy-alpha-D-mannose + 2-Oxoglutarate <=> GDP-4-dehydro-6-deoxy-D-mannose + L-Glutamate (R10460, EC 2.6.1.102). Catalysed by perosamine synthetase: Nkreftii_001889.

Reaction sequence 3:
1. D-Ribulose 5-phosphate => D-Arabinose 5-phosphate. D-Arabinose 5-phosphate <=> D-Ribulose 5-phosphate (R01530, EC 5.3.1.13). Catalysed by arabinose-5-phosphate isomerase: Nkreftii_002444.
2. D-Arabinose 5-phosphate => 3-Deoxy-D-manno-octulosonate 8-phosphate. 3-Deoxy-D-manno-octulosonate 8-phosphate + Orthophosphate <=> Phosphoenolpyruvate + D-Arabinose 5-phosphate + H2O (R03254, EC 2.5.1.55). Catalysed by 2-dehydro-3-deoxyphosphooctonate aldolase (KDO 8-P synthase): Nkreftii_002445.
3. 3-Deoxy-D-manno-octulosonate 8-phosphate => 3-Deoxy-D-manno-octulosonate. 3-Deoxy-D-manno-octulosonate 8-phosphate + H2O <=> 3-Deoxy-D-manno-octulosonate + Orthophosphate (R03350, EC 3.1.3.45). Catalysed by 3-deoxy-D-manno-octulosonate 8-phosphate phosphatase (KDO 8-P phosphatase): Nkreftii_001251.
4. 3-Deoxy-D-manno-octulosonate => CMP-3-deoxy-D-manno-octulosonate. CTP + 3-Deoxy-D-manno-octulosonate <=> Diphosphate + CMP-3-deoxy-D-manno-octulosonate (R03351, EC 2.7.7.38). Catalysed by 3-deoxy-manno-octulosonate cytidylyltransferase (CMP-KDO synthetase): Nkreftii_002447.

Reaction sequence 4:
1. D-Glucose 1-phosphate => dTDP-glucose. dTTP + D-Glucose 1-phosphate <=> Diphosphate + dTDP-glucose (R02328, EC 2.7.7.24). Catalysed by glucose-1-phosphate thymidylyltransferase: Nkreftii_001238, Nkreftii_002513.
2. dTDP-glucose => dTDP-4-oxo-6-deoxy-D-glucose. dTDP-glucose <=> dTDP-4-oxo-6-deoxy-D-glucose + H2O (R06513, EC 4.2.1.46). Catalysed by dTDP-glucose 4,6-dehydratase: Nkreftii_001236.
3. dTDP-4-oxo-6-deoxy-D-glucose <=> dTDP-4-dehydro-beta-L-rhamnose (R06514, EC 5.1.3.13). Catalysed by dTDP-4-dehydrorhamnose 3,5-epimerase: Nkreftii_001371, Nkreftii_004052.
4. dTDP-4-dehydro-beta-L-rhamnose => dTDP-L-rhamnose. dTDP-L-rhamnose + NADP+ <=> dTDP-4-dehydro-beta-L-rhamnose + NADPH + H+ (R02777, EC 1.1.1.133). Catalysed by dTDP-4-dehydrorhamnose reductase: Nkreftii_001237, Nkreftii_003935.

Reaction sequence 5:
1. alpha-D-Glucose => alpha-D-Glucose 6-phosphate. ATP + alpha-D-Glucose <=> ADP + alpha-D-Glucose 6-phosphate (R01786, EC 2.7.1.2). Catalysed by glucokinase: Nkreftii_004006.
2. alpha-D-Glucose 6-phosphate => D-Glucose 1-phosphate. D-Glucose 1-phosphate <=> alpha-D-Glucose 6-phosphate (R00959, EC 5.4.2.2). Catalysed by phosphoglucomutase: Nkreftii_001538; phosphomannomutase / phosphoglucomutase: Nkreftii_001253.
3. D-Glucose 1-phosphate => UDP-glucose. UTP + D-Glucose 1-phosphate <=> Diphosphate + UDP-glucose (R00289, EC 2.7.7.9). Catalysed by UTP--glucose-1-phosphate uridylyltransferase: Nkreftii_001195.

Reaction sequence 6:
1. UDP-glucose => UDP-glucuronate. UDP-glucose + H2O + 2 NAD+ <=> UDP-glucuronate + 2 NADH + 2 H+ (R00286, EC 1.1.1.22). Catalysed by UDPglucose 6-dehydrogenase: Nkreftii_000696.
2. UDP-glucuronate <=> UDP-D-galacturonate (R01385, EC 5.1.3.6). Catalysed by UDP-glucuronate 4-epimerase: Nkreftii_000813.

Reaction sequence 7 (genes listed for only part of it):
1. Sedoheptulose 7-phosphate <=> D-glycero-beta-D-manno-Heptose 7-phosphate (R05645, EC 5.3.1.28). Catalysed by D-sedoheptulose 7-phosphate isomerase: Nkreftii_000579.
2. D-glycero-beta-D-manno-Heptose 7-phosphate => D-glycero-beta-D-manno-Heptose 1,7-bisphosphate. ATP + D-glycero-beta-D-manno-Heptose 7-phosphate <=> ADP + D-glycero-beta-D-manno-Heptose 1,7-bisphosphate (R05646, EC 2.7.1.167). Catalysed by D-glycero-beta-D-manno-heptose-7-phosphate kinase: Nkreftii_002448.
3. D-glycero-beta-D-manno-Heptose 1,7-bisphosphate => D-glycero-beta-D-manno-Heptose 1-phosphate. D-glycero-beta-D-manno-Heptose 1,7-bisphosphate + H2O <=> D-glycero-beta-D-manno-Heptose 1-phosphate + Orthophosphate (R05647, EC 3.1.3.82). Catalysed by D-glycero-D-manno-heptose 1,7-bisphosphate phosphatase: Nkreftii_002289.
4. D-glycero-beta-D-manno-Heptose 1-phosphate => ADP-D-glycero-beta-D-manno-heptose. ATP + D-glycero-beta-D-manno-Heptose 1-phosphate <=> Diphosphate + ADP-D-glycero-beta-D-manno-heptose (R05644, EC 2.7.7.70). Catalysed by D-glycero-beta-D-manno-heptose 1-phosphate adenylyltransferase: Nkreftii_000575.
5. ADP-D-glycero-beta-D-manno-heptose => ADP-L-glycero-beta-D-manno-heptose. Reaction R05176. No gene is listed for this step.

Reaction sequence 8 (genes listed for only part of it):
1. Sedoheptulose 7-phosphate <=> D-glycero-alpha-D-manno-Heptose 7-phosphate (R09769, EC 5.3.1.28). Catalysed by D-sedoheptulose 7-phosphate isomerase: Nkreftii_000579.
2. D-glycero-alpha-D-manno-Heptose 7-phosphate => D-glycero-alpha-D-manno-Heptose 1,7-bisphosphate. Reaction R09770. No gene is listed for this step.
3. D-glycero-alpha-D-manno-Heptose 1,7-bisphosphate => D-glycero-alpha-D-manno-Heptose 1-phosphate. D-glycero-alpha-D-manno-Heptose 1,7-bisphosphate + H2O <=> D-glycero-alpha-D-manno-Heptose 1-phosphate + Orthophosphate (R09771, EC 3.1.3.83). Catalysed by D-glycero-D-manno-heptose 1,7-bisphosphate phosphatase: Nkreftii_002289.
4. D-glycero-alpha-D-manno-Heptose 1-phosphate => GDP-D-glycero-alpha-D-manno-heptose. Reaction R09772. No gene is listed for this step.

Reaction sequence 9 (genes listed for only part of it):
1. UDP-N-acetyl-alpha-D-glucosamine => UDP-N-acetyl-2-amino-2-deoxy-D-glucuronate. UDP-N-acetyl-alpha-D-glucosamine + 2 NAD+ + H2O <=> UDP-N-acetyl-2-amino-2-deoxy-D-glucuronate + 2 NADH + 2 H+ (R00421, EC 1.1.1.136). Catalysed by UDP-N-acetyl-D-glucosamine/UDP-N-acetyl-D-galactosamine dehydrogenase: Nkreftii_001441.
2. UDP-N-acetyl-2-amino-2-deoxy-D-glucuronate <=> UDP-N-acetyl-D-galactosaminuronic acid. Reaction R08706. No gene is listed for this step.
3. From the substrate of step 1: UDP-N-acetyl-alpha-D-glucosamine <=> UDP-N-acetyl-D-galactosamine. Reaction R00418. No gene is listed for this step.
4. UDP-N-acetyl-D-galactosamine => UDP-N-acetyl-D-galactosaminuronic acid. UDP-N-acetyl-D-galactosamine + 2 NAD+ + H2O <=> UDP-N-acetyl-D-galactosaminuronic acid + 2 NADH + 2 H+ (R06894, EC 1.1.1.-). Catalysed by UDP-N-acetyl-D-glucosamine/UDP-N-acetyl-D-galactosamine dehydrogenase: Nkreftii_001441.

Reaction sequence 10 (genes listed for only part of it):
1. 1,6-Anhydro-N-acetyl-beta-muramate => N-Acetylmuramic acid 6-phosphate. ATP + 1,6-Anhydro-N-acetyl-beta-muramate + H2O <=> ADP + N-Acetylmuramic acid 6-phosphate (R12755, EC 2.7.1.170). Catalysed by anhydro-N-acetylmuramic acid kinase: Nkreftii_003781.
2. N-Acetylmuramic acid 6-phosphate => N-Acetylmuramate. Reaction R11785. No gene is listed for this step.
3. N-Acetylmuramate => N-Acetylmuramic acid alpha-1-phosphate. N-Acetylmuramate + ATP <=> N-Acetylmuramic acid alpha-1-phosphate + ADP (R11024, EC 2.7.1.221). Catalysed by N-acetylmuramate 1-kinase: Nkreftii_002966.
4. N-Acetylmuramic acid alpha-1-phosphate => UDP-N-acetylmuramate. Reaction R11025. No gene is listed for this step.

Further reactions:
* D-Glucose 1-phosphate => CDP-glucose. CTP + D-Glucose 1-phosphate <=> Diphosphate + CDP-glucose (R00956, EC 2.7.7.33). Catalysed by glucose-1-phosphate cytidylyltransferase: Nkreftii_001368.
* UDP-glucuronate => UDP-D-xylose. UDP-glucuronate <=> UDP-D-xylose + CO2 (R01384, EC 4.1.1.35). Catalysed by UDP-glucuronate decarboxylase: Nkreftii_002012.
* alpha-D-Galactose 1-phosphate => UDP-alpha-D-galactose. UDP-glucose + alpha-D-Galactose 1-phosphate <=> D-Glucose 1-phosphate + UDP-alpha-D-galactose (R00955, EC 2.7.7.12). Catalysed by UDPglucose--hexose-1-phosphate uridylyltransferase: Nkreftii_002969, Nkreftii_003020.
* GDP-4-dehydro-6-deoxy-D-mannose => GDP-L-fucose. GDP-L-fucose + NADP+ <=> GDP-4-dehydro-6-deoxy-D-mannose + NADPH + H+ (R05692, EC 1.1.1.271). Catalysed by GDP-L-fucose synthase: Nkreftii_002570.
* UDP-N-acetyl-alpha-D-glucosamine <=> UDP-N-acetyl-D-mannosamine (R00420, EC 5.1.3.14). Catalysed by UDP-N-acetylglucosamine 2-epimerase (non-hydrolysing): Nkreftii_002569.
* UDP-glucose <=> UDP-alpha-D-galactose (R00291, EC 5.1.3.2). Catalysed by UDP-glucose 4-epimerase: Nkreftii_000459, Nkreftii_001225.
* D-Glucose 1-phosphate => ADP-glucose. ATP + D-Glucose 1-phosphate <=> Diphosphate + ADP-glucose (R00948, EC 2.7.7.27). Catalysed by glucose-1-phosphate adenylyltransferase: Nkreftii_001613, Nkreftii_002987.
* alpha-D-Glucose 6-phosphate <=> D-Fructose 6-phosphate (R13199, EC 5.3.1.9). Catalysed by glucose-6-phosphate isomerase: Nkreftii_004008.
* N-Acetyl-D-glucosamine => N-Acetyl-alpha-D-glucosamine 1-phosphate. N-Acetyl-D-glucosamine + ATP <=> N-Acetyl-alpha-D-glucosamine 1-phosphate + ADP (R08968, EC 2.7.1.162, 2.7.1.-). Catalysed by N-acetylmuramate 1-kinase: Nkreftii_002966.

Name of this pathway: Biosynthesis of nucleotide sugars - Candidatus Nitrospira kreftii
KEGG pathway nkf01250
Class: Pathway map

Modules complete in this genome:
* CMP-KDO biosynthesis, ribulose-5P => CMP-KDO (M00063)
* UDP-Glc biosynthesis, Glc => UDP-Glc (M00549)
* dTDP-L-Rha biosynthesis, Glc-1P => dTDP-L-Rha (M00793)
* UDP-GlcNAc biosynthesis, prokaryotes, Fru-6P => UDP-GlcNAc (M00909)
* UDP-MurNAc biosynthesis, Fru-6P => UDP-MurNAc (M00995)
* GDP-L-Fuc biosynthesis, GDP-Man => GDP-L-Fuc (M01016)
* UDP-GlcA/GalA biosynthesis, UDP-Glc => UDP-GlcA => UDP-GalA (M00999)
* GDP-D-Rha4N biosynthesis, Fru-6P => GDP-D-Rha4N (M01006)
* GDP-Man biosynthesis, Fru-6P => GDP-Man (M01000)
